Folate biosynthesis in an organism or community that the file does not name
Subsystem of SRR9274703.asm1 (Gibbons-Lab/2021_microbiome_course_data), a genome-scale metabolic model of an organism or community that the file does not name. It holds 6 reactions and 4 genes.
The model file names no subsystems; reactions are grouped by the subsystem or pathway that their identifiers have in BiGG, VMH, KEGG or MetaCyc, so a group may be only a fragment of its pathway.

- 4-aminobenzoate-glutamate + H2O + H+ <=> 4-Aminobenzoate + D-Glutamate in the cytosol. DACL, no gene assigned.
- 2 Amino 4 hydroxy 6 hydroxymethyl 7 8 dihydropteridine + 4-Aminobenzoate => Dihydropteroate + H2O in the cytosol. Dihydropteroate synthase, encoded by k141_56_131. MetaNetX MNXR142732.
- Folate + H+ + NADH => 7,8-Dihydrofolate + NAD+ in the cytosol. Dihydrofolate:NAD+ oxidoreductase (EC 1.5.1.3), encoded by k141_121_70. KEGG R02235; MetaNetX MNXR97399.
- Dihydroneopterin => 2 Amino 4 hydroxy 6 hydroxymethyl 7 8 dihydropteridine + Glycolaldehyde in the cytosol. Dihydroneopterin aldolase, encoded by k141_121_143 or k141_60_99. MetaNetX MNXR138235.
- Folate + 2 H+ + 2 NADH => 2 NAD+ + 5,6,7,8-Tetrahydrofolate in the cytosol. 5,6,7,8-Tetrahydrofolate:NAD+ oxidoreductase (EC 1.5.1.3), encoded by k141_121_70. KEGG R00937; MetaNetX MNXR104809.
- Folate + 2 H+ + 2 NADPH => 2 NADP+ + 5,6,7,8-Tetrahydrofolate in the cytosol. 5,6,7,8-Tetrahydrofolate:NADP+ oxidoreductase (EC 1.5.1.3), encoded by k141_121_70. KEGG R00940; MetaNetX MNXR104810.

Genes: k141_121_70, k141_121_143, k141_60_99, k141_56_131